KBase model GCF_000017585.1: Glycine, serine and threonine metabolism
Organism: Campylobacter hominis ATCC BAA-381
12 reactions and 12 genes.
The model file names no subsystems; reactions are grouped by the subsystem or pathway that their identifiers have in BiGG, VMH, KEGG or MetaCyc, so a group may be only a fragment of its pathway.

1. ATP:L-aspartate 4-phosphotransferase (rxn00337_c0), EC 2.7.2.4
   ATP + L-Aspartate ⇌ ADP + 4-Phospho-L-aspartate  (cytosol)
   Genes: CHAB381_RS04675

2. L-Aspartate-4-semialdehyde:NADP+ oxidoreductase (phosphorylating) (rxn01643_c0), EC 1.2.1.11
   NADPH + H+ + 4-Phospho-L-aspartate → NADP + Phosphate + L-Aspartate4-semialdehyde  (cytosol)
   Genes: CHAB381_RS05805

3. L-Homoserine:NAD+ oxidoreductase (rxn01301_c0), EC 1.1.1.3
   NAD + L-Homoserine ⇌ NADH + H+ + L-Aspartate4-semialdehyde  (cytosol)
   Genes: CHAB381_RS01075

4. L-Homoserine:NADP+ oxidoreductase (rxn01302_c0), EC 1.1.1.3
   NADP + L-Homoserine ⇌ NADPH + H+ + L-Aspartate4-semialdehyde  (cytosol)
   Genes: CHAB381_RS01075

5. 5,10-Methylenetetrahydrofolate:glycine hydroxymethyltransferase (rxn00692_c0), EC 2.1.2.1
   H2O + Glycine + 5-10-Methylenetetrahydrofolate ⇌ L-Serine + Tetrahydrofolate  (cytosol)
   Genes: CHAB381_RS07690

6. L-serine hydro-lyase [adding 1-C-(indol-3-yl)glycerol 3-phosphate; L-tryptophan and glyceraldehyde-3-phosphate-forming] (rxn01964_c0), EC 4.2.1.20
   L-Serine + Indoleglycerol phosphate → H2O + L-Tryptophan + Glyceraldehyde3-phosphate  (cytosol)
   Genes: CHAB381_RS05955 and CHAB381_RS05960

7. ATP:L-homoserine O-phosphotransferase (rxn01300_c0), EC 2.7.1.39
   ATP + L-Homoserine ⇌ ADP + H+ + O-Phospho-L-homoserine  (cytosol)
   Genes: CHAB381_RS07865

8. O-phospho-L-homoserine phosphate-lyase (adding water;L-threonine-forming) (rxn01069_c0), EC 4.2.3.1, 4.2.99.2
   H2O + O-Phospho-L-homoserine → Phosphate + L-Threonine  (cytosol)
   Genes: CHAB381_RS04765

9. L-threonine ammonia-lyase (2-oxobutanoate-forming) (rxn00737_c0), EC 4.3.1.19
   L-Threonine → NH3 + 2-Oxobutyrate  (cytosol)
   Genes: CHAB381_RS06410

10. O-phospho-L-serine phosphohydrolase (rxn00420_c0), EC 3.1.3.3
   H2O + phosphoserine → Phosphate + L-Serine  (cytosol)
   Genes: CHAB381_RS06120

11. 3-Phospho-D-glycerate:NAD+ 2-oxidoreductase (rxn01101_c0), EC 1.1.1.95
   NAD + 3-Phosphoglycerate ⇌ NADH + H+ + 3-Phosphonooxypyruvate  (cytosol)
   Genes: CHAB381_RS02305

12. 3-Phosphoserine:2-oxoglutarate aminotransferase (rxn02914_c0), EC 2.6.1.52
   2-Oxoglutarate + phosphoserine ⇌ L-Glutamate + 3-Phosphonooxypyruvate  (cytosol)
   Genes: CHAB381_RS06045

Genes: CHAB381_RS04675, CHAB381_RS07690, CHAB381_RS01075, CHAB381_RS05805, CHAB381_RS06410, CHAB381_RS07865, CHAB381_RS06120, CHAB381_RS04765, CHAB381_RS02305, CHAB381_RS05955, CHAB381_RS05960, CHAB381_RS06045